Atrazine degradation in Limosilactobacillus antri DSM 16041
Subsystem of Lactobacillus antri DSM 16041 (Tjmoutinho/Lactobacillus), a genome-scale metabolic model of Limosilactobacillus antri DSM 16041. It holds 4 reactions and 3 genes.
The model file names no subsystems; reactions are grouped by the subsystem or pathway that their identifiers have in BiGG, VMH, KEGG or MetaCyc, so a group may be only a fragment of its pathway.

- H2O + H+ + Cyromazine <-> NH3 + N-Cyclopropylammeline in the cytosol. rxn04779 (EC 3.5.4.-), encoded by 525309_._3_._peg_._477.
- H2O + H+ + N-Cyclopropylammeline <-> NH3 + N-Cyclopropylammelide in the cytosol. rxn04780 (EC 3.5.4.-), encoded by 525309_._3_._peg_._477.
- H2O + H+ + N-Cyclopropylammelide <-> Cyanuric acid + Cyclopropylamine in the cytosol. rxn04781 (EC 3.5.4.-), encoded by 525309_._3_._peg_._477.
- H2O + Biuret <-> NH3 + Allophanate in the cytosol. biuret amidohydrolase (EC 3.5.1.84), encoded by 525309_._3_._peg_._264 or 525309_._3_._peg_._463.

Genes: 525309_._3_._peg_._477, 525309_._3_._peg_._264, 525309_._3_._peg_._463